One subsystem of Pelethenecus_faecipullorum_corn_gapFilled_adapted (ParkinsonLab/Chicken_microbiome), a genome-scale metabolic model of an organism or community that the file does not name: 7 reactions and 1 gene.

reaction | equation | compartment | EC | gene rule | PMID
L-Aspartate:2-oxoglutarate aminotransferase | 2-Oxoglutarate + L-Aspartate <-> L-Glutamate + Oxaloacetate | cytosol | 2.6.1.1 | k141_37_1550_2665 | -
L-Phenylalanine:2-oxoglutarate aminotransferase | 2-Oxoglutarate + L-Phenylalanine <-> L-Glutamate + Phenylpyruvate | cytosol | 2.6.1.1, 2.6.1.57, 2.6.1.27 | k141_37_1550_2665 | -
L-Tyrosine:2-oxoglutarate aminotransferase | 2-Oxoglutarate + L-Tyrosine <-> L-Glutamate + p-hydroxyphenylpyruvate | cytosol | 2.6.1.1 | k141_37_1550_2665 | -
L-Cysteine:2-oxoglutarate aminotransferase | 2-Oxoglutarate + L-Cysteine <-> L-Glutamate + Mercaptopyruvate | cytosol | 2.6.1.1 | k141_37_1550_2665 | -
L-Cysteate:2-oxoglutarate aminotransferase | 2-Oxoglutarate + L-Cysteate <-> L-Glutamate + 3-Sulfopyruvate | cytosol | 2.6.1.1 | k141_37_1550_2665 | -
3-Sulfino-L-alanine:2-oxoglutarate aminotransferase | 2-Oxoglutarate + 3-Sulfinoalanine <-> L-Glutamate + 3-Sulfinopyruvate | cytosol | 2.6.1.1 | k141_37_1550_2665 | -
L-erythro-4-Hydroxyglutamate:2-oxoglutarate aminotransferase | 2-Oxoglutarate + (2S,4R)-2-amino-4-hydroxypentanedioate <-> L-Glutamate + (2R)-2-hydroxy-4-oxopentanedioate | cytosol | 2.6.1.1 | k141_37_1550_2665 | -

Subsystem: L-glutamate degradation II